Lactobacillus sp. HMSC17G08 (Tjmoutinho/Lactobacillus): Reactions with no subsystem (part 1 of 2)
Organism: Lactobacillus sp. HMSC17G08
297 reactions and 217 genes.

1. N-Acyl-L-aspartate amidohydrolase, EC 3.5.1.15
   H2O + N-Acyl-L-aspartate <-> L-Aspartate + Carboxylic acid  (cytosol)
   Genes: 1581051_._3_._peg_._1744

2. aminopeptidase, EC 3.4.13.18
   H2O + gly-asp-L <-> Glycine + L-Aspartate  (cytosol)
   Genes: 1581051_._3_._peg_._711 or (1581051_._3_._peg_._1028 or 1581051_._3_._peg_._334)

3. Gly-Phe aminopeptidase, EC 3.4.11.2
   H2O + Gly-Phe <-> Glycine + L-Phenylalanine  (cytosol)
   Genes: 1581051_._3_._peg_._711 or (1581051_._3_._peg_._1028 or 1581051_._3_._peg_._334)

4. aminopeptidase, EC 3.4.13.18
   H2O + L-alanylglycine <-> Glycine + L-Alanine  (cytosol)
   Genes: 1581051_._3_._peg_._711 or (1581051_._3_._peg_._1028 or 1581051_._3_._peg_._334)

5. Gly-Try aminopeptidase, EC 3.4.11.2
   H2O + Gly-Tyr <-> Glycine + L-Tyrosine  (cytosol)
   Genes: 1581051_._3_._peg_._711 or (1581051_._3_._peg_._1028 or 1581051_._3_._peg_._334)

6. aminopeptidase, EC 3.4.13.18
   H2O + Gly-Gln <-> Glycine + L-Glutamine  (cytosol)
   Genes: 1581051_._3_._peg_._711 or (1581051_._3_._peg_._1028 or 1581051_._3_._peg_._334)

7. Gly-Cys aminopeptidase, EC 3.4.11.2
   H2O + Gly-Cys <-> Glycine + L-Cysteine  (cytosol)
   Genes: 1581051_._3_._peg_._711 or (1581051_._3_._peg_._1028 or 1581051_._3_._peg_._334)

8. methionyl aminopeptidase
   H2O + gly-glu-L <-> L-Glutamate + Glycine  (cytosol)
   Genes: 1581051_._3_._peg_._711 or (1581051_._3_._peg_._1028 or 1581051_._3_._peg_._334)

9. 10-Formyltetrahydrofolate:L-glutamate ligase (ADP-forming), EC 6.3.2.12, 6.3.2.17
   ATP + L-Glutamate + 10-Formyltetrahydrofolate -> ADP + Phosphate + H+ + 10-Formyl-THF-L-glutamate  (cytosol)
   Genes: 1581051_._3_._peg_._384 and 1581051_._3_._peg_._384

10. methionyl aminopeptidase
   H2O + ala-L-glu-L <-> L-Glutamate + L-Alanine  (cytosol)
   Genes: 1581051_._3_._peg_._711 or (1581051_._3_._peg_._1028 or 1581051_._3_._peg_._334)

11. 4-Hydroxy-L-glutamate:2-oxoglutarate aminotransferase, EC 2.6.1.23
   2-Oxoglutarate + 4-Hydroxy-L-glutamate <-> L-Glutamate + 4-Hydroxy-2-oxoglutarate  (cytosol)
   Genes: 1581051_._3_._peg_._2154 or 1581051_._3_._peg_._335

12. ATP:L-glutamate 1-phosphotransferase, EC 2.7.2.13
   ATP + L-Glutamate + H+ <-> ADP + L-Glutamyl 1-phosphate  (cytosol)
   Genes: 1581051_._3_._peg_._2596

13. GramPositiveBiomass auto biomass
   41.2914 ATP + 0.00793966 NAD + 0.00793966 NADP + 0.00793966 CoA + 0.00793966 FAD + 0.00793966 Pyridoxal phosphate + 0.00793966 S-Adenosyl-L-methionine + 0.261005 L-Glutamate + 0.00793966 Heme + 0.00793966 Mn2+ + 0.409331 Glycine + 0.00793966 Zn2+ + 0.267561 L-Alanine + 0.0424026 GTP + 0.323695 L-Lysine + 0.148326 L-Aspartate + 0.00793966 GSH + 0.00793966 Sulfate + 0.193398 L-Arginine + 0.0261242 CTP + 0.261005 L-Glutamine + 0.216753 L-Serine + 0.00793966 TPP + 0.00793966 Cu2+ + 0.113498 L-Methionine + 0.0282247 UTP + 0.00793966 Ca2+ + 0.0544956 L-Tryptophan + 0.176189 L-Phenylalanine + 41.257 H+ + 0.11104 L-Tyrosine + 0.056954 L-Cysteine + 0.00793966 Tetrahydrofolate + 0.00793966 Cl- + 0.34746 L-Leucine + 0.0143348 dATP + 0.00793966 Putrescine + 0.0819482 L-Histidine + 0.161028 L-Proline + 0.148326 L-Asparagine + 0.00793966 Co2+ + 0.307716 L-Valine + 0.186842 L-Threonine + 0.00793966 Calomide + 0.00793966 10-Formyltetrahydrofolate + 0.00793966 K+ + 0.00793966 Riboflavin + 0.0125396 dGTP + 0.00793966 Mg + 0.00793966 Spermidine + 0.270429 L-Isoleucine + 0.00793966 5-Methyltetrahydrofolate + 0.0125396 dCTP + 0.0143348 TTP + 0.00793966 Siroheme + 0.00180606 Bactoprenyl diphosphate + 0.00793966 Fe2+ + 0.00793966 fe3 + 0.00180606 tcam + 0.00793966 ACP + 0.00793966 2-Demethylmenaquinone 8 + 0.00793966 Menaquinone 8 + 0.00858713 phosphatidylethanolamine dioctadecanoyl + 0.00858713 Phosphatidylglycerol dioctadecanoyl + 0.00793966 Ubiquinone-8 + 0.00180606 Peptidoglycan polymer (n subunits) + 0.00180606 glycerol teichoic acid (n=45), linked, unsubstituted + 0.00180606 glycerol teichoic acid (n=45), linked, D-ala substituted + 0.00180606 glycerol teichoic acid (n=45), linked, glucose substituted + 0.00858713 Diisoheptadecanoylphosphatidylethanolamine + 0.00858713 Dianteisoheptadecanoylphosphatidylethanolamine + 0.00858713 Diisoheptadecanoylphosphatidylglycerol + 0.00858713 Dianteisoheptadecanoylphosphatidylglycerol + 0.00180606 Stearoyllipoteichoic acid (n=24), linked, unsubstituted + 0.00180606 Isoheptadecanoyllipoteichoic acid (n=24), linked, unsubstituted + 0.00180606 Anteisoheptadecanoyllipoteichoic acid (n=24), linked, unsubstituted + 0.00180606 Stearoyllipoteichoic acid (n=24), linked, glucose substituted + 0.00180606 Isoheptadecanoyllipoteichoic acid (n=24), linked, glucose substituted + 0.00180606 Anteisoheptadecanoyllipoteichoic acid (n=24), linked, glucose substituted + 0.00180606 Stearoyllipoteichoic acid (n=24), linked, N-acetyl-D-glucosamine + 0.00180606 Isoheptadecanoyllipoteichoic acid (n=24), linked, N-acetyl-D-glucosamine + 0.00180606 Anteisoheptadecanoyllipoteichoic acid (n=24), linked, N-acetyl-D-glucosamine + 0.00180606 Stearoyllipoteichoic acid (n=24), linked, D-alanine substituted + 0.00180606 Isoheptadecanoyllipoteichoic acid (n=24), linked, D-alanine substituted + 0.00180606 Anteisoheptadecanoyllipoteichoic acid (n=24), linked, D-alanine substituted + 0.00858713 Stearoylcardiolipin (B. subtilis) + 0.00858713 Isoheptadecanoylcardiolipin (B. subtilis) + 0.00858713 Anteisoheptadecanoylcardiolipin (B. subtilis) + Protein biosynthesis + DNA replication + RNA transcription -> 45.354 H2O + 41.257 ADP + 41.2491 Phosphate + 0.184895 PPi + 0.00793966 Dimethylbenzimidazole + 0.00793966 Cobinamide + Biomass + 0.00793966 apo-ACP + 0.00722423 Peptidoglycan polymer (n-1 subunits)  (cytosol)

14. Peptidoglycan subunit synthesis
   Undecaprenyl-diphospho-N-acetylmuramoyl--N-acetylglucosamine-L-ala-D-glu-meso-2-6-diaminopimeloyl-D-ala-D-ala + Peptidoglycan polymer (n-1 subunits) <-> Bactoprenyl diphosphate + Peptidoglycan polymer (n subunits)  (cytosol)
   Genes: 1581051_._3_._peg_._2159 or 1581051_._3_._peg_._2484 or 1581051_._3_._peg_._935

15. Teichoic acid (D-alanine substituted) export, EC 3.6.3.40
   Prenol-45n teichoic acid-alanine substituted + Peptidoglycan polymer (n-1 subunits) -> H+ + Undecaprenylphosphate + glycerol teichoic acid (n=45), linked, D-ala substituted  (cytosol)

16. Teichoic acid (unsubstituted) export, EC 3.6.3.40
   Prenol-45n teichoic acid + Peptidoglycan polymer (n-1 subunits) -> H+ + Undecaprenylphosphate + glycerol teichoic acid (n=45), linked, unsubstituted  (cytosol)

17. Teichoic acid (glucose substituted) export, EC 3.6.3.40
   Prenol-45n teichoic acid-glucose substituted + Peptidoglycan polymer (n-1 subunits) -> H+ + Undecaprenylphosphate + glycerol teichoic acid (n=45), linked, glucose substituted  (cytosol)

18. methionyl aminopeptidase
   H2O + ala-L-Thr-L <-> L-Alanine + L-Threonine  (cytosol)
   Genes: 1581051_._3_._peg_._711 or (1581051_._3_._peg_._1028 or 1581051_._3_._peg_._334)

19. aminopeptidase, EC 3.4.13.18
   H2O + Ala-Gln <-> L-Alanine + L-Glutamine  (cytosol)
   Genes: 1581051_._3_._peg_._711 or (1581051_._3_._peg_._1028 or 1581051_._3_._peg_._334)

20. aminopeptidase, EC 3.4.13.18
   H2O + ala-L-asp-L <-> L-Alanine + L-Aspartate  (cytosol)
   Genes: 1581051_._3_._peg_._711 or (1581051_._3_._peg_._1028 or 1581051_._3_._peg_._334)

21. aminopeptidase, EC 3.4.13.18
   H2O + Ala-His <-> L-Alanine + L-Histidine  (cytosol)
   Genes: 1581051_._3_._peg_._711 or (1581051_._3_._peg_._1028 or 1581051_._3_._peg_._334)

22. methionyl aminopeptidase
   H2O + H+ + met-L-ala-L <-> L-Alanine + L-Methionine  (cytosol)
   Genes: 1581051_._3_._peg_._711 or (1581051_._3_._peg_._1028 or 1581051_._3_._peg_._334)

23. aminopeptidase, EC 3.4.13.18
   H2O + Gly-Met <-> Glycine + L-Methionine  (cytosol)
   Genes: 1581051_._3_._peg_._711 or (1581051_._3_._peg_._1028 or 1581051_._3_._peg_._334)

24. Gly-Leu aminopeptidase, EC 3.4.11.2
   H2O + Gly-Leu <-> Glycine + L-Leucine  (cytosol)
   Genes: 1581051_._3_._peg_._711 or (1581051_._3_._peg_._1028 or 1581051_._3_._peg_._334)

25. Glycodeoxycholate amidohydrolase, EC 3.5.1.24
   H2O + Glycodeoxycholate <-> Glycine + Deoxycholate  (cytosol)
   Genes: 1581051_._3_._peg_._693

26. methionyl aminopeptidase
   H2O + gly-asn-L <-> Glycine + L-Asparagine  (cytosol)
   Genes: 1581051_._3_._peg_._711 or (1581051_._3_._peg_._1028 or 1581051_._3_._peg_._334)

27. Taurodeoxycholate amidohydrolase, EC 3.5.1.24
   H2O + Taurodeoxycholate <-> Taurine + Deoxycholate  (cytosol)
   Genes: 1581051_._3_._peg_._693

28. N(alpha)-Benzyloxycarbonyl-L-leucine urethanehydrolase, EC 3.5.1.64
   H2O + H+ + N(alpha)-Benzyloxycarbonyl-L-leucine <-> CO2 + L-Leucine + Phenylcarbinol  (cytosol)
   Genes: 1581051_._3_._peg_._2252

29. L-Histidinol:NAD+ oxidoreductase, EC 1.1.1.23
   H2O + 2 NAD + L-Histidinol <-> 2 NADH + 3 H+ + L-Histidine  (cytosol)
   Genes: 1581051_._3_._peg_._1952

30. thiazole phosphate synthesis
   ATP + L-Tyrosine + L-Cysteine + 1-deoxy-D-xylulose5-phosphate -> H2O + CO2 + PPi + AMP + L-Alanine + 2 H+ + 4-Methyl-5--2-phosphoethyl-thiazole + 4-Hydroxy-benzylalcohol  (cytosol)
   Genes: 1581051_._3_._peg_._421

31. O-Acylcarnitine acylhydrolase, EC 3.1.1.28
   H2O + O-Acylcarnitine <-> Carboxylic acid + H+ + Carnitine  (cytosol)
   Genes: 1581051_._3_._peg_._2019

32. Acyl-CoA hydrolase, EC 3.1.2.18, 3.1.2.19, 3.1.2.20
   H2O + Acyl-CoA <-> CoA + Carboxylic acid + 2 H+  (cytosol)
   Genes: 1581051_._3_._peg_._875

33. palmitoyl-lipoteichoic acid synthesis (n=24), linked, glucose substituted, EC 2.4.1.52
   24 UDP-glucose + Palmitoyllipoteichoic acid (n=24), linked, unsubstituted <-> 24 UDP + Palmitoyllipoteichoic acid (n=24), linked, glucose substituted  (cytosol)
   Genes: 1581051_._3_._peg_._1297 or 1581051_._3_._peg_._1298 or 1581051_._3_._peg_._1299 or 1581051_._3_._peg_._150 or 1581051_._3_._peg_._151 or 1581051_._3_._peg_._337 or 1581051_._3_._peg_._338

34. FACOAL160(ISO), EC 6.2.1.3
   ATP + CoA + fa6 -> PPi + AMP + fa6coa  (cytosol)
   Genes: 1581051_._3_._peg_._2086

35. 14-methyl-pentadecanoyl-ACP:[acyl-carrier-protein] transferase, EC 2.3.1.0
   CoA + 2 H+ + 14-methyl-pentadecanoyl-ACP <-> fa6coa + ACP  (cytosol)
   Genes: 1581051_._3_._peg_._2779

36. [Acyl-carrier-protein] acetyltransferase
   CoA + Myristoyl-ACP <-> Myristoyl-CoA + ACP  (cytosol)
   Genes: 1581051_._3_._peg_._2779

37. stearyl-ACP:[acyl-carrier-protein] transferase, EC 2.3.1.3
   CoA + H+ + Octodecanoyl-ACP <-> strcoa + ACP  (cytosol)
   Genes: 1581051_._3_._peg_._2779

38. 13-methyl-tetra-decanoyl-ACP:[acyl-carrier-protein] transferase, EC 2.3.1.0
   CoA + 2 H+ + 13-methyl-tetra-decanoyl-ACP <-> fa3coa + ACP  (cytosol)
   Genes: 1581051_._3_._peg_._2779

39. 2-methylbutanoyl-CoA:[acyl-carrier-protein] transferase, EC 2.3.1.0
   2-Methylbutyryl-CoA + ACP <-> CoA + H+ + 2-methylbutyryl-ACP  (cytosol)
   Genes: 1581051_._3_._peg_._2779

40. 4-methyl-3-oxo-hexanoyl-ACP:malonyl-[acyl-carrier-protein] C-acyltransferase (decarboxylating), EC 2.3.1.0
   Malonyl-acyl-carrierprotein- + 2-methylbutyryl-ACP -> CO2 + ACP + 4-methyl-3-oxo-hexanoyl-ACP  (cytosol)
   Genes: 1581051_._3_._peg_._2776 and 1581051_._3_._peg_._2781

41. 2-methylpropionyl-CoA:[acyl-carrier-protein] transferase, EC 2.3.1.0
   Isobutyryl-CoA + ACP <-> CoA + H+ + isobutyryl-ACP  (cytosol)
   Genes: 1581051_._3_._peg_._2779

42. 2-methylpropionyl-ACP:malonyl-[acyl-carrier-protein] C-acyltransferase (decarboxylating), EC 2.3.1.0
   Malonyl-acyl-carrierprotein- + isobutyryl-ACP -> CO2 + ACP + 4-methyl-3-oxo-pentanoyl-ACP  (cytosol)
   Genes: 1581051_._3_._peg_._2776 and 1581051_._3_._peg_._2781

43. 14-methyl-hexa-decanoyl-ACP:[acyl-carrier-protein] transferase, EC 2.3.1.0
   CoA + 2 H+ + 14-methyl-hexa-decanoyl-ACP <-> fa12coa + ACP  (cytosol)
   Genes: 1581051_._3_._peg_._2779

44. anteisoheptadecanoyl-glycerol-3-phosphate O-acyltransferase, EC 2.3.1.15
   Glycerol-3-phosphate + fa12coa -> CoA + 1-anteisoheptadecanoyl-sn-glycerol 3-phosphate  (cytosol)

45. anteisoheptadecanoyl-1-acylglycerol-3-phosphate O-acyltransferase, EC 2.3.1.51
   fa12coa + 1-anteisoheptadecanoyl-sn-glycerol 3-phosphate -> CoA + H+ + 1,2-dianteisoheptadecanoyl-sn-glycerol 3-phosphate  (cytosol)

46. anteisoheptadecanoyl-Diacylglycerol kinase, EC 2.7.1.107
   ATP + 1,2-Dianteisoheptadecanoyl-sn-glycerol <-> ADP + 1,2-dianteisoheptadecanoyl-sn-glycerol 3-phosphate  (cytosol)
   Genes: 1581051_._3_._peg_._1329

47. anteisoheptadecanoyl-phosphatidate cytidylyltransferase, EC 2.7.7.41
   CTP + 1,2-dianteisoheptadecanoyl-sn-glycerol 3-phosphate <-> PPi + H+ + CDP-1,2-dianteisoheptadecanoylglycerol  (cytosol)
   Genes: 1581051_._3_._peg_._1092

48. anteisoheptadecanoyl-CDPdiacylglycerol:sn-glycerol-3-phosphate 3-phosphatidyltransferase, EC 2.7.8.5
   Glycerol-3-phosphate + CDP-1,2-dianteisoheptadecanoylglycerol <-> CMP + Dianteisoheptadecanoylphosphatidylglycerophosphate  (cytosol)
   Genes: 1581051_._3_._peg_._2033

49. anteisoheptadecanoyl-Phosphatidylglycerophosphate phosphohydrolase, EC 3.1.3.27
   H2O + Dianteisoheptadecanoylphosphatidylglycerophosphate -> Phosphate + H+ + Dianteisoheptadecanoylphosphatidylglycerol  (cytosol)

50. anteisoheptadecanoyl-cardiolipin synthase
   2 Dianteisoheptadecanoylphosphatidylglycerol -> Glycerol + Anteisoheptadecanoylcardiolipin (B. subtilis)  (cytosol)

51. Glycerophosphodiester phosphodiesterase (Glycerophosphoglycerol), EC 3.1.4.46
   H2O + Glycerophosphoglycerol <-> H+ + Glycerol-3-phosphate + Glycerol  (cytosol)
   Genes: 1581051_._3_._peg_._1746 or 1581051_._3_._peg_._2316 or 1581051_._3_._peg_._928

52. isopentadecanoyl-CDPdiacylglycerol:sn-glycerol-3-phosphate 3-phosphatidyltransferase, EC 2.7.8.5
   Glycerol-3-phosphate + CDP-1,2-diisopentadecanoylglycerol <-> CMP + Diisopentadecanoylphosphatidylglycerophosphate  (cytosol)
   Genes: 1581051_._3_._peg_._2033

53. anteisopentadecanoyl-CDPdiacylglycerol:sn-glycerol-3-phosphate 3-phosphatidyltransferase, EC 2.7.8.5
   Glycerol-3-phosphate + CDP-1,2-dianteisopentadecanoylglycerol <-> CMP + Dianteisopentadecanoylphosphatidylglycerophosphate  (cytosol)
   Genes: 1581051_._3_._peg_._2033

54. Phosphatidylglycerol synthase (n-C16:0), EC 2.7.8.5
   Glycerol-3-phosphate + CDP-1,2-dihexadecanoylglycerol <-> CMP + Phosphatidylglycerophosphate dihexadecanoyl  (cytosol)
   Genes: 1581051_._3_._peg_._2033

55. Phosphatidylglycerol synthase (n-C18:1), EC 2.7.8.5
   Glycerol-3-phosphate + CDP-1,2-dioctadec-11-enoylglycerol <-> CMP + Phosphatidylglycerophosphate dioctadec-11-enoyl  (cytosol)
   Genes: 1581051_._3_._peg_._2033

56. isohexadecanoyl-CDPdiacylglycerol:sn-glycerol-3-phosphate 3-phosphatidyltransferase, EC 2.7.8.5
   Glycerol-3-phosphate + CDP-1,2-diisohexadecanoylglycerol <-> CMP + Diisohexadecanoylphosphatidylglycerophosphate  (cytosol)
   Genes: 1581051_._3_._peg_._2033

57. glycerol-3-phosphate dehydrogenase (menaquinone-8), EC 1.1.99.5
   Glycerol-3-phosphate + Menaquinone 8 -> Glycerone-phosphate + Menaquinol 8  (cytosol)
   Genes: 1581051_._3_._peg_._2336

58. Phosphatidylglycerol synthase (n-C18:0), EC 2.7.8.5
   Glycerol-3-phosphate + CDP-1,2-dioctadecanoylglycerol <-> CMP + Phosphatidylglycerophosphate dioctadecanoyl  (cytosol)
   Genes: 1581051_._3_._peg_._2033

59. Phosphatidylglycerol synthase (n-C14:1), EC 2.7.8.5
   Glycerol-3-phosphate + CDP-1,2-ditetradec-7-enoylglycerol <-> CMP + Phosphatidylglycerophosphate ditetradec-7-enoyl  (cytosol)
   Genes: 1581051_._3_._peg_._2033

60. Phosphatidylglycerol synthase (n-C14:0), EC 2.7.8.5
   Glycerol-3-phosphate + CDP-1,2-ditetradecanoylglycerol <-> CMP + Phosphatidylglycerophosphate ditetradecanoyl  (cytosol)
   Genes: 1581051_._3_._peg_._2033

61. isoheptadecanoyl-CDPdiacylglycerol:sn-glycerol-3-phosphate 3-phosphatidyltransferase, EC 2.7.8.5
   Glycerol-3-phosphate + CDP-1,2-diisoheptadecanoylglycerol <-> CMP + Diisoheptadecanoylphosphatidylglycerophosphate  (cytosol)
   Genes: 1581051_._3_._peg_._2033

62. isoheptadecanoyl-Phosphatidylglycerophosphate phosphohydrolase, EC 3.1.3.27
   H2O + Diisoheptadecanoylphosphatidylglycerophosphate -> Phosphate + H+ + Diisoheptadecanoylphosphatidylglycerol  (cytosol)

63. isoheptadecanoyl-cardiolipin synthase
   2 Diisoheptadecanoylphosphatidylglycerol -> Glycerol + Isoheptadecanoylcardiolipin (B. subtilis)  (cytosol)

64. isotetradecanoyl-CDPdiacylglycerol:sn-glycerol-3-phosphate 3-phosphatidyltransferase, EC 2.7.8.5
   Glycerol-3-phosphate + CDP-1,2-diisotetradecanoylglycerol <-> CMP + Diisotetradecanoylphosphatidylglycerophosphate  (cytosol)
   Genes: 1581051_._3_._peg_._2033

65. Phosphatidylglycerol synthase (n-C12:0), EC 2.7.8.5
   Glycerol-3-phosphate + CDP-1,2-didodecanoylglycerol <-> CMP + Phosphatidylglycerophosphate didodecanoyl  (cytosol)
   Genes: 1581051_._3_._peg_._2033

66. Phosphatidylglycerol synthase (n-C16:1), EC 2.7.8.5
   Glycerol-3-phosphate + CDP-1,2-dihexadec-9-enoylglycerol <-> CMP + Phosphatidylglycerophosphate dihexadec-9-enoyl  (cytosol)
   Genes: 1581051_._3_._peg_._2033

67. Lysophospholipase L1 (2-acylglycerophosphotidate, n-C18:0) (periplasm), EC 3.1.1.5
   H+ + Glycerol-3-phosphate + ocdca -> H2O + 1-octadecanoyl-sn-glycerol 3-phosphate  (cytosol)

68. Phospholipase A2 (phosphatidate, n-C18:0) (periplasm), EC 3.1.1.4
   2 H+ + ocdca + 1-octadecanoyl-sn-glycerol 3-phosphate -> H2O + 1,2-dioctadecanoyl-sn-glycerol 3-phosphate  (cytosol)

69. CDP-diacylglycerol synthetase (n-C18:0), EC 2.7.7.41
   CTP + 1,2-dioctadecanoyl-sn-glycerol 3-phosphate <-> PPi + H+ + CDP-1,2-dioctadecanoylglycerol  (cytosol)
   Genes: 1581051_._3_._peg_._1092

70. diacylglycerol kinase (n-C18:0), EC 2.7.1.107
   ATP + 1,2-Diacyl-sn-glycerol dioctadecanoyl <-> ADP + 1,2-dioctadecanoyl-sn-glycerol 3-phosphate  (cytosol)
   Genes: 1581051_._3_._peg_._1329

71. isoheptadecanoyl-glycerol-3-phosphate O-acyltransferase, EC 2.3.1.15
   Glycerol-3-phosphate + fa11coa -> CoA + 1-isoheptadecanoyl-sn-glycerol 3-phosphate  (cytosol)

72. isoheptadecanoyl-1-acylglycerol-3-phosphate O-acyltransferase, EC 2.3.1.51
   fa11coa + 1-isoheptadecanoyl-sn-glycerol 3-phosphate -> CoA + H+ + 1,2-diisoheptadecanoyl-sn-glycerol 3-phosphate  (cytosol)

73. isoheptadecanoyl-Diacylglycerol kinase, EC 2.7.1.107
   ATP + 1,2-Diisoheptadecanoyl-sn-glycerol <-> ADP + 1,2-diisoheptadecanoyl-sn-glycerol 3-phosphate  (cytosol)
   Genes: 1581051_._3_._peg_._1329

74. isoheptadecanoyl-phosphatidate cytidylyltransferase, EC 2.7.7.41
   CTP + 1,2-diisoheptadecanoyl-sn-glycerol 3-phosphate <-> PPi + H+ + CDP-1,2-diisoheptadecanoylglycerol  (cytosol)
   Genes: 1581051_._3_._peg_._1092

75. isoheptadecanoyl-CDPdiacylglycerol-serine O-phosphatidyltransferase, EC 2.7.8.8
   L-Serine + CDP-1,2-diisoheptadecanoylglycerol -> CMP + 2 H+ + Diisoheptadecanoylphosphatidylserine  (cytosol)

76. isoheptadecanoyl-phosphatidylserine decarboxylase, EC 4.1.1.65
   2 H+ + Diisoheptadecanoylphosphatidylserine -> CO2 + Diisoheptadecanoylphosphatidylethanolamine  (cytosol)

77. anteisoheptadecanoyl-CDPdiacylglycerol-serine O-phosphatidyltransferase, EC 2.7.8.8
   L-Serine + CDP-1,2-dianteisoheptadecanoylglycerol -> CMP + 2 H+ + Dianteisoheptadecanoylphosphatidylserine  (cytosol)

78. anteisoheptadecanoyl-phosphatidylserine decarboxylase, EC 4.1.1.65
   2 H+ + Dianteisoheptadecanoylphosphatidylserine -> CO2 + Dianteisoheptadecanoylphosphatidylethanolamine  (cytosol)

79. 12-methyl-tetra-decanoyl-ACP:[acyl-carrier-protein] transferase, EC 2.3.1.0
   CoA + 2 H+ + 12-methyl-tetra-decanoyl-ACP <-> fa4coa + ACP  (cytosol)
   Genes: 1581051_._3_._peg_._2779

80. 12-methyl-tridecanoyl-ACP:[acyl-carrier-protein] transferase, EC 2.3.1.0
   CoA + 2 H+ + 12-methyl-tridecanoyl-ACP <-> fa1coa + ACP  (cytosol)
   Genes: 1581051_._3_._peg_._2779

81. 15-methyl-hexa-decanoyl-ACP:[acyl-carrier-protein] transferase, EC 2.3.1.0
   CoA + 2 H+ + 15-methyl-hexa-decanoyl-ACP <-> fa11coa + ACP  (cytosol)
   Genes: 1581051_._3_._peg_._2779

82. 3-methylbutanoyl-CoA:[acyl-carrier-protein] transferase, EC 2.3.1.0
   Isovaleryl-CoA + ACP <-> CoA + H+ + isovaleryl-ACP  (cytosol)
   Genes: 1581051_._3_._peg_._2779

83. 3-methylbutanoyl-ACP:malonyl-[acyl-carrier-protein] C-acyltransferase (decarboxylating), EC 2.3.1.0
   Malonyl-acyl-carrierprotein- + isovaleryl-ACP -> CO2 + ACP + 5-methyl-3-oxo-hexanoyl-ACP  (cytosol)
   Genes: 1581051_._3_._peg_._2776 and 1581051_._3_._peg_._2781

84. 5-methyl-3-oxo-hexanoyl-ACP:NADP+ oxidoreductase, EC 1.1.1.0
   NADPH + H+ + 5-methyl-3-oxo-hexanoyl-ACP -> NADP + 5-methyl-3-hydroxy-hexanoyl-ACP  (cytosol)

85. 5-methyl-3-hydroxy-hexanoyl-ACP hydro-lyase, EC 4.2.1.0
   5-methyl-3-hydroxy-hexanoyl-ACP -> H2O + 5-methyl-trans-hex-2-enoyl-ACP  (cytosol)

86. 5-methyl-trans-hex-2-enoyl-ACP:NADP+ oxidoreductase (A-specific), EC 1.3.1.0
   NADPH + H+ + 5-methyl-trans-hex-2-enoyl-ACP -> NADP + 5-methyl-hexanoyl-ACP  (cytosol)

87. 5-methyl-hexanoyl-ACP:malonyl-[acyl-carrier-protein] C-acyltransferase (decarboxylating), EC 2.3.1.0
   Malonyl-acyl-carrierprotein- + 5-methyl-hexanoyl-ACP -> CO2 + ACP + 7-methyl-3-oxo-octanoyl-ACP  (cytosol)
   Genes: 1581051_._3_._peg_._2776 and 1581051_._3_._peg_._2781

88. 7-methyl-3-oxo-octanoyl-ACP:NADP+ oxidoreductase, EC 1.1.1.0
   NADPH + H+ + 7-methyl-3-oxo-octanoyl-ACP -> NADP + 7-methyl-3-hydroxy-octanoyl-ACP  (cytosol)

89. 7-methyl-3-hydroxy-octanoyl-ACP hydro-lyase, EC 4.2.1.0
   7-methyl-3-hydroxy-octanoyl-ACP -> H2O + 7-methyl-trans-oct-2-enoyl-ACP  (cytosol)

90. 7-methyl-trans-oct-2-enoyl-ACP:NADP+ oxidoreductase (A-specific), EC 1.3.1.0
   NADPH + H+ + 7-methyl-trans-oct-2-enoyl-ACP -> NADP + 7-methyl-octanoyl-ACP  (cytosol)

91. 7-methyl-octanoyl-ACP:malonyl-[acyl-carrier-protein] C-acyltransferase (decarboxylating), EC 2.3.1.0
   Malonyl-acyl-carrierprotein- + 7-methyl-octanoyl-ACP -> CO2 + ACP + 9-methyl-3-oxo-decanoyl-ACP  (cytosol)
   Genes: 1581051_._3_._peg_._2776 and 1581051_._3_._peg_._2781

92. 9-methyl-3-oxo-decanoyl-ACP:NADP+ oxidoreductase, EC 1.1.1.0
   NADPH + H+ + 9-methyl-3-oxo-decanoyl-ACP -> NADP + 9-methyl-3-hydroxy-decanoyl-ACP  (cytosol)

93. 9-methyl-3-hydroxy-decanoyl-ACP hydro-lyase, EC 4.2.1.0
   9-methyl-3-hydroxy-decanoyl-ACP -> H2O + 9-methyl-trans-dec-2-enoyl-ACP  (cytosol)

94. 9-methyl-trans-dec-2-enoyl-ACP:NADP+ oxidoreductase (A-specific), EC 1.3.1.0
   NADPH + H+ + 9-methyl-trans-dec-2-enoyl-ACP -> NADP + 9-methyl-decanoyl-ACP  (cytosol)

95. 9-methyl-decanoyl-ACP:malonyl-[acyl-carrier-protein] C-acyltransferase (decarboxylating), EC 2.3.1.0
   Malonyl-acyl-carrierprotein- + 9-methyl-decanoyl-ACP -> CO2 + ACP + 11-methyl-3-oxo-dodecanoyl-ACP  (cytosol)
   Genes: 1581051_._3_._peg_._2776 and 1581051_._3_._peg_._2781

96. 11-methyl-3-oxo-dodecanoyl-ACP:NADP+ oxidoreductase, EC 1.1.1.0
   NADPH + H+ + 11-methyl-3-oxo-dodecanoyl-ACP -> NADP + 11-methyl-3-hydroxy-dodecanoyl-ACP  (cytosol)

97. 11-methyl-3-hydroxy-dodecanoyl-ACP hydro-lyase, EC 4.2.1.0
   11-methyl-3-hydroxy-dodecanoyl-ACP -> H2O + 11-methyl-trans-dodec-2-enoyl-ACP  (cytosol)

98. 11-methyl-trans-dodec-2-enoyl-ACP:NADP+ oxidoreductase (A-specific), EC 1.3.1.0
   NADPH + H+ + 11-methyl-trans-dodec-2-enoyl-ACP -> NADP + 11-methyl-dodecanoyl-ACP  (cytosol)

99. 11-methyl-dodecanoyl-ACP:malonyl-[acyl-carrier-protein] C-acyltransferase (decarboxylating), EC 2.3.1.0
   Malonyl-acyl-carrierprotein- + 11-methyl-dodecanoyl-ACP -> CO2 + ACP + 13-methyl-3-oxo-tetra-decanoyl-ACP  (cytosol)
   Genes: 1581051_._3_._peg_._2776 and 1581051_._3_._peg_._2781

100. 13-methyl-3-oxo-tetra-decanoyl-ACP:NADP+ oxidoreductase, EC 1.1.1.0
   NADPH + H+ + 13-methyl-3-oxo-tetra-decanoyl-ACP -> NADP + 13-methyl-3-hydroxy-tetra-decanoyl-ACP  (cytosol)

101. 13-methyl-3-hydroxy-tetra-decanoyl-ACP hydro-lyase, EC 4.2.1.0
   13-methyl-3-hydroxy-tetra-decanoyl-ACP -> H2O + 13-methyl-trans-tetra-dec-2-enoyl-ACP  (cytosol)

102. 13-methyl-trans-tetra-dec-2-enoyl-ACP:NADP+ oxidoreductase (A-specific), EC 1.3.1.0
   NADPH + H+ + 13-methyl-trans-tetra-dec-2-enoyl-ACP -> NADP + 13-methyl-tetra-decanoyl-ACP  (cytosol)

103. 13-methyl-tetra-decanoyl-ACP:malonyl-[acyl-carrier-protein] C-acyltransferase (decarboxylating), EC 2.3.1.0
   Malonyl-acyl-carrierprotein- + 13-methyl-tetra-decanoyl-ACP -> CO2 + ACP + 15-methyl-3-oxo-hexa-decanoyl-ACP  (cytosol)
   Genes: 1581051_._3_._peg_._2776 and 1581051_._3_._peg_._2781

104. 15-methyl-3-oxo-hexa-decanoyl-ACP:NADP+ oxidoreductase, EC 1.1.1.0
   NADPH + H+ + 15-methyl-3-oxo-hexa-decanoyl-ACP -> NADP + 15-methyl-3-hydroxy-hexa-decanoyl-ACP  (cytosol)

105. 15-methyl-3-hydroxy-hexa-decanoyl-ACP hydro-lyase, EC 4.2.1.0
   15-methyl-3-hydroxy-hexa-decanoyl-ACP -> H2O + 15-methyl-trans-hexa-dec-2-enoyl-ACP  (cytosol)

106. 15-methyl-trans-hexa-dec-2-enoyl-ACP:NADP+ oxidoreductase (A-specific), EC 1.3.1.0
   NADPH + H+ + 15-methyl-trans-hexa-dec-2-enoyl-ACP -> NADP + 15-methyl-hexa-decanoyl-ACP  (cytosol)

107. 4-methyl-3-oxo-hexanoyl-ACP:NADP+ oxidoreductase, EC 1.1.1.0
   NADPH + H+ + 4-methyl-3-oxo-hexanoyl-ACP -> NADP + 4-methyl-3-hydroxy-hexanoyl-ACP  (cytosol)

108. 4-methyl-3-hydroxy-hexanoyl-ACP hydro-lyase, EC 4.2.1.0
   4-methyl-3-hydroxy-hexanoyl-ACP -> H2O + 4-methyl-trans-hex-2-enoyl-ACP  (cytosol)

109. 4-methyl-trans-hex-2-enoyl-ACP:NADP+ oxidoreductase (A-specific), EC 1.3.1.0
   NADPH + H+ + 4-methyl-trans-hex-2-enoyl-ACP -> NADP + 4-methyl-hexanoyl-ACP  (cytosol)

110. 4-methyl-hexanoyl-ACP:malonyl-[acyl-carrier-protein] C-acyltransferase (decarboxylating), EC 2.3.1.0
   Malonyl-acyl-carrierprotein- + 4-methyl-hexanoyl-ACP -> CO2 + ACP + 6-methyl-3-oxo-octanoyl-ACP  (cytosol)
   Genes: 1581051_._3_._peg_._2776 and 1581051_._3_._peg_._2781

111. 6-methyl-3-oxo-octanoyl-ACP:NADP+ oxidoreductase, EC 1.1.1.0
   NADPH + H+ + 6-methyl-3-oxo-octanoyl-ACP -> NADP + 6-methyl-3-hydroxy-octanoyl-ACP  (cytosol)

112. 6-methyl-3-hydroxy-octanoyl-ACP hydro-lyase, EC 4.2.1.0
   6-methyl-3-hydroxy-octanoyl-ACP -> H2O + 6-methyl-trans-oct-2-enoyl-ACP  (cytosol)

113. 6-methyl-trans-oct-2-enoyl-ACP:NADP+ oxidoreductase (A-specific), EC 1.3.1.0
   NADPH + H+ + 6-methyl-trans-oct-2-enoyl-ACP -> NADP + 6-methyl-octanoyl-ACP  (cytosol)

114. 6-methyl-octanoyl-ACP:malonyl-[acyl-carrier-protein] C-acyltransferase (decarboxylating), EC 2.3.1.0
   Malonyl-acyl-carrierprotein- + 6-methyl-octanoyl-ACP -> CO2 + ACP + 8-methyl-3-oxo-decanoyl-ACP  (cytosol)
   Genes: 1581051_._3_._peg_._2776 and 1581051_._3_._peg_._2781

115. 8-methyl-3-oxo-decanoyl-ACP:NADP+ oxidoreductase, EC 1.1.1.0
   NADPH + H+ + 8-methyl-3-oxo-decanoyl-ACP -> NADP + 8-methyl-3-hydroxy-decanoyl-ACP  (cytosol)

116. 8-methyl-3-hydroxy-decanoyl-ACP hydro-lyase, EC 4.2.1.0
   8-methyl-3-hydroxy-decanoyl-ACP -> H2O + 8-methyl-trans-dec-2-enoyl-ACP  (cytosol)

117. 8-methyl-trans-dec-2-enoyl-ACP:NADP+ oxidoreductase (A-specific), EC 1.3.1.0
   NADPH + H+ + 8-methyl-trans-dec-2-enoyl-ACP -> NADP + 8-methyl-decanoyl-ACP  (cytosol)

118. 8-methyl-decanoyl-ACP:malonyl-[acyl-carrier-protein] C-acyltransferase (decarboxylating), EC 2.3.1.0
   Malonyl-acyl-carrierprotein- + 8-methyl-decanoyl-ACP -> CO2 + ACP + 10-methyl-3-oxo-dodecanoyl-ACP  (cytosol)
   Genes: 1581051_._3_._peg_._2776 and 1581051_._3_._peg_._2781

119. 10-methyl-3-oxo-dodecanoyl-ACP:NADP+ oxidoreductase, EC 1.1.1.0
   NADPH + H+ + 10-methyl-3-oxo-dodecanoyl-ACP -> NADP + 10-methyl-3-hydroxy-dodecanoyl-ACP  (cytosol)

120. 10-methyl-3-hydroxy-dodecanoyl-ACP hydro-lyase, EC 4.2.1.0
   10-methyl-3-hydroxy-dodecanoyl-ACP -> H2O + 10-methyl-trans-dodec-2-enoyl-ACP  (cytosol)

121. 10-methyl-trans-dodec-2-enoyl-ACP:NADP+ oxidoreductase (A-specific), EC 1.3.1.0
   NADPH + H+ + 10-methyl-trans-dodec-2-enoyl-ACP -> NADP + 10-methyl-dodecanoyl-ACP  (cytosol)

122. 10-methyl-dodecanoyl-ACP:malonyl-[acyl-carrier-protein] C-acyltransferase (decarboxylating), EC 2.3.1.0
   Malonyl-acyl-carrierprotein- + 10-methyl-dodecanoyl-ACP -> CO2 + ACP + 12-methyl-3-oxo-tetra-decanoyl-ACP  (cytosol)
   Genes: 1581051_._3_._peg_._2776 and 1581051_._3_._peg_._2781

123. 12-methyl-3-oxo-tetra-decanoyl-ACP:NADP+ oxidoreductase, EC 1.1.1.0
   NADPH + H+ + 12-methyl-3-oxo-tetra-decanoyl-ACP -> NADP + 12-methyl-3-hydroxy-tetra-decanoyl-ACP  (cytosol)

124. 12-methyl-3-hydroxy-tetra-decanoyl-ACP hydro-lyase, EC 4.2.1.0
   12-methyl-3-hydroxy-tetra-decanoyl-ACP -> H2O + 12-methyl-trans-tetra-dec-2-enoyl-ACP  (cytosol)

125. 12-methyl-trans-tetra-dec-2-enoyl-ACP:NADP+ oxidoreductase (A-specific), EC 1.3.1.0
   NADPH + H+ + 12-methyl-trans-tetra-dec-2-enoyl-ACP -> NADP + 12-methyl-tetra-decanoyl-ACP  (cytosol)

126. 12-methyl-tetra-decanoyl-ACP:malonyl-[acyl-carrier-protein] C-acyltransferase (decarboxylating), EC 2.3.1.0
   Malonyl-acyl-carrierprotein- + 12-methyl-tetra-decanoyl-ACP -> CO2 + ACP + 14-methyl-3-oxo-hexa-decanoyl-ACP  (cytosol)
   Genes: 1581051_._3_._peg_._2776 and 1581051_._3_._peg_._2781

127. 14-methyl-3-oxo-hexa-decanoyl-ACP:NADP+ oxidoreductase, EC 1.1.1.0
   NADPH + H+ + 14-methyl-3-oxo-hexa-decanoyl-ACP -> NADP + 14-methyl-3-hydroxy-hexa-decanoyl-ACP  (cytosol)

128. 14-methyl-3-hydroxy-hexa-decanoyl-ACP hydro-lyase, EC 4.2.1.0
   14-methyl-3-hydroxy-hexa-decanoyl-ACP -> H2O + 14-methyl-trans-hexa-dec-2-enoyl-ACP  (cytosol)

129. 14-methyl-trans-hexa-dec-2-enoyl-ACP:NADP+ oxidoreductase (A-specific), EC 1.3.1.0
   NADPH + H+ + 14-methyl-trans-hexa-dec-2-enoyl-ACP -> NADP + 14-methyl-hexa-decanoyl-ACP  (cytosol)

130. DNA replication
   -> DNA replication  (cytosol)
   Genes: (1581051_._3_._peg_._1362 or 1581051_._3_._peg_._1364) and 1581051_._3_._peg_._1045 and 1581051_._3_._peg_._1066 and 1581051_._3_._peg_._1366 and 1581051_._3_._peg_._1367 and 1581051_._3_._peg_._1371 and 1581051_._3_._peg_._1372 and 1581051_._3_._peg_._176 and 1581051_._3_._peg_._182 and 1581051_._3_._peg_._1881 and 1581051_._3_._peg_._1888 and 1581051_._3_._peg_._1889 and 1581051_._3_._peg_._1899 and 1581051_._3_._peg_._1920 and 1581051_._3_._peg_._1927 and 1581051_._3_._peg_._1928 and 1581051_._3_._peg_._2247 and 1581051_._3_._peg_._456 and 1581051_._3_._peg_._965

131. ATP:guanidinoethyyl-methyl-phosphate phosphotransferase, EC 2.7.3.7
   ATP + Guanidinoethyl methyl phosphate <-> ADP + H+ + N'-Phosphoguanidinoethyl methyl phosphate  (cytosol)
   Genes: 1581051_._3_._peg_._1588

132. ATP:D-ribose-5-phosphate 1-phosphotransferase, EC 2.7.1.18
   ATP + H+ + ribose-5-phosphate <-> ADP + Ribose 1,5-bisphosphate  (cytosol)
   Genes: 1581051_._3_._peg_._595

133. isopentadecanoyl-lipoteichoic acid synthesis (n=24), linked, glucose substituted, EC 2.4.1.52
   24 UDP-glucose + Isopentadecanoyllipoteichoic acid (n=24), linked, unsubstituted <-> 24 UDP + Isopentadecanoyllipoteichoic acid (n=24), linked, glucose substituted  (cytosol)
   Genes: 1581051_._3_._peg_._1297 or 1581051_._3_._peg_._1298 or 1581051_._3_._peg_._1299 or 1581051_._3_._peg_._150 or 1581051_._3_._peg_._151 or 1581051_._3_._peg_._337 or 1581051_._3_._peg_._338

134. rxn03463, EC 2.4.99.8
   CMP-N-acetylneuraminate + GT1a <-> CMP + H+ + GQ1  (cytosol)
   Genes: 1581051_._3_._peg_._1036

135. Acylneuraminyl hydrolase, EC 3.2.1.18
   Neu5Ac + GT1b <-> H2O + GQ1  (cytosol)
   Genes: 1581051_._3_._peg_._2379

136. Lactose galactohydrolase, EC 3.2.1.108, 3.2.1.23
   H2O + LACT <-> D-Glucose + Galactose  (cytosol)
   Genes: 1581051_._3_._peg_._350 or 1581051_._3_._peg_._350

137. Maltodextrin glucosidase (maltopentaose)
   H2O + Maltopentaose <-> D-Glucose + Maltotetraose  (cytosol)
   Genes: 1581051_._3_._peg_._1507 or 1581051_._3_._peg_._259

138. D-Glucose-1-phosphate:D-glucose-1-phosphate 6-phosphotransferase, EC 2.7.1.41
   2 H+ + 2 Glucose-1-phosphate <-> D-Glucose + D-glucose-1,6-biphosphate  (cytosol)
   Genes: 1581051_._3_._peg_._1173 or 1581051_._3_._peg_._1180 or 1581051_._3_._peg_._1685

139. Maltodextrin glucosidase (maltohexaose)
   H2O + Maltohexaose <-> D-Glucose + Maltopentaose  (cytosol)
   Genes: 1581051_._3_._peg_._1507 or 1581051_._3_._peg_._259

140. Maltodextrin glucosidase (maltotetraose)
   H2O + Maltotetraose <-> D-Glucose + Amylotriose  (cytosol)
   Genes: 1581051_._3_._peg_._1507 or 1581051_._3_._peg_._259

141. D-glucose aldose-ketose-isomerase, EC 5.3.1.5
   D-Glucose <-> D-Fructose  (cytosol)
   Genes: 1581051_._3_._peg_._625 or 1581051_._3_._peg_._682

142. Maltodextrin glucosidase (maltoheptaose)
   H2O + Maltoheptaose <-> D-Glucose + Maltohexaose  (cytosol)
   Genes: 1581051_._3_._peg_._1507 or 1581051_._3_._peg_._259

143. beta-glucosidase (methyl-alpha-D-glucoside), EC 3.2.1.21
   H2O + alpha-Methyl-D-glucoside <-> D-Glucose + Methanol  (cytosol)
   Genes: 1581051_._3_._peg_._2379

144. beta-glucosidase, EC 3.2.1.21
   H2O + beta-Methylglucoside <-> D-Glucose + Methanol  (cytosol)
   Genes: 1581051_._3_._peg_._2379

145. Gal-beta1->3GalNAc-beta1->4Gal-beta1->4Glc-beta1->1'Cer galactohydrolase, EC 3.2.1.23
   H2O + GA1 <-> Galactose + GA2  (cytosol)
   Genes: 1581051_._3_._peg_._350

146. rxn06752, EC 3.2.1.18
   H2O + GM2 <-> Neu5Ac + GA2  (cytosol)
   Genes: 1581051_._3_._peg_._2379

147. rxn06394, EC 3.2.1.18
   Neu5Ac + LacCer <-> H2O + GM3  (cytosol)
   Genes: 1581051_._3_._peg_._2379

148. rxn03467, EC 3.2.1.18
   H2O + GT1b <-> Neu5Ac + GD1b  (cytosol)
   Genes: 1581051_._3_._peg_._2379

149. rxn06760, EC 3.2.1.18
   Neu5Ac + GM1 <-> H2O + GD1a  (cytosol)
   Genes: 1581051_._3_._peg_._2379

150. rxn03185, EC 2.4.99.8
   CMP-N-acetylneuraminate + GD1a <-> CMP + H+ + GT1b  (cytosol)
   Genes: 1581051_._3_._peg_._1036

151. rxn06759, EC 2.4.99.8
   CMP-N-acetylneuraminate + GM1 <-> CMP + H+ + GD1b  (cytosol)
   Genes: 1581051_._3_._peg_._1036

152. ATP:nucleoside-phosphate phosphotransferase, EC 2.7.4.4
   ATP + Nucleoside phosphate <-> ADP + NDP  (cytosol)
   Genes: 1581051_._3_._peg_._1042